One subsystem of A_muciniphila_BAA835 (cumbof/muODE), a genome-scale metabolic model of an organism or community that the file does not name: 25 reactions and 5 genes.

reaction | equation | compartment | EC | gene rule | PMID
D-glucose-6-phosphate aldose-ketose-isomerase | D-glucose-6-phosphate <=> D-fructose-6-phosphate | cytosol | 5.3.1.9 | NC_010655_1_1985 | -
ATP:D-fructose-6-phosphate 1-phosphotransferase | ATP + D-fructose-6-phosphate => H+ + ADP + D-fructose-1,6-bisphosphate | cytosol | 2.7.1.11 | NC_010655_1_1483 or NC_010655_1_211 | -
D-fructose-1,6-bisphosphate D-glyceraldehyde-3-phosphate-lyase (glycerone-phosphate-forming) | D-fructose-1,6-bisphosphate <=> Glycerone-phosphate + Glyceraldehyde3-phosphate | cytosol | 4.1.2.13 | NC_010655_1_726 | -
sn-Glycerol-3-phosphate:NAD+ 2-oxidoreductase | H+ + NADH + Glycerone-phosphate => NAD + Glycerol-3-phosphate | cytosol | 1.1.1.94 | NC_010655_1_800 | -
Sedoheptulose 1,7-bisphosphate D-glyceraldehyde-3-phosphate-lyase | Sedoheptulose 1,7-bisphosphate <=> Glycerone-phosphate + D-Erythrose4-phosphate | cytosol | 4.1.2.13 | NC_010655_1_726 | -
D-Fructose 1-phosphate D-glyceraldehyde-3-phosphate-lyase | D-fructose-1-phosphate <=> Glycerone-phosphate + D-Glyceraldehyde | cytosol | 4.1.2.13 | NC_010655_1_726 | -
beta-D-fructose-1,6-bisphosphate D-glyceraldehyde-3-phosphate-lyase (glycerone-phosphate-forming) | 1,6-di-O-phosphonato-beta-D-fructofuranose <=> Glycerone-phosphate + Glyceraldehyde3-phosphate | cytosol | 4.1.2.13 | NC_010655_1_726 | -
CTP:D-fructose-6-phosphate 1-phosphotransferase | CTP + D-fructose-6-phosphate => H+ + CDP + D-fructose-1,6-bisphosphate | cytosol | 2.7.1.11 | NC_010655_1_1483 or NC_010655_1_211 | -
UTP:D-fructose-6-phosphate 1-phosphotransferase | UTP + D-fructose-6-phosphate => H+ + UDP + D-fructose-1,6-bisphosphate | cytosol | 2.7.1.11 | NC_010655_1_1483 or NC_010655_1_211 | -
ITP:D-fructose-6-phosphate 1-phosphotransferase | ITP + D-fructose-6-phosphate => H+ + IDP + D-fructose-1,6-bisphosphate | cytosol | 2.7.1.11 | NC_010655_1_1483 or NC_010655_1_211 | -
beta-D-Glucose 6-phosphate ketol-isomerase | beta-D-Glucose 6-phosphate <=> D-fructose-6-phosphate | cytosol | 5.3.1.9 | NC_010655_1_1985 | -
ATP:Sedoheptulose 7-phosphate 1-phosphotransferase | ATP + Sedoheptulose7-phosphate => H+ + ADP + Sedoheptulose 1,7-bisphosphate | cytosol | 2.7.1.11 | NC_010655_1_1483 or NC_010655_1_211 | -
CTP:Sedoheptulose 7-phosphate 1-phosphotransferase | CTP + Sedoheptulose7-phosphate => H+ + CDP + Sedoheptulose 1,7-bisphosphate | cytosol | 2.7.1.11 | NC_010655_1_1483 or NC_010655_1_211 | -
UTP:Sedoheptulose 7-phosphate 1-phosphotransferase | UTP + Sedoheptulose7-phosphate => H+ + UDP + Sedoheptulose 1,7-bisphosphate | cytosol | 2.7.1.11 | NC_010655_1_1483 or NC_010655_1_211 | -
ITP:Sedoheptulose 7-phosphate 1-phosphotransferase | ITP + Sedoheptulose7-phosphate => H+ + IDP + Sedoheptulose 1,7-bisphosphate | cytosol | 2.7.1.11 | NC_010655_1_1483 or NC_010655_1_211 | -
alpha-D-Glucose 6-phosphate ketol-isomerase | D-glucose-6-phosphate <=> beta-D-Glucose 6-phosphate | cytosol | 5.3.1.9 | NC_010655_1_1985 | -
ATP:D-tagatose-6-phosphate 1-phosphotransferase | ATP + D-Tagatose 6-phosphate => H+ + ADP + D-Tagatose 1,6-biphosphate | cytosol | 2.7.1.11 | NC_010655_1_1483 or NC_010655_1_211 | -
CTP:D-Tagatose 6-phosphate 1-phosphotransferase | CTP + D-Tagatose 6-phosphate => H+ + CDP + D-Tagatose 1,6-biphosphate | cytosol | 2.7.1.11 | NC_010655_1_1483 or NC_010655_1_211 | -
UTP:D-Tagatose 6-phosphate 1-phosphotransferase | UTP + D-Tagatose 6-phosphate => H+ + UDP + D-Tagatose 1,6-biphosphate | cytosol | 2.7.1.11 | NC_010655_1_1483 or NC_010655_1_211 | -
ITP:D-Tagatose 6-phosphate 1-phosphotransferase | ITP + D-Tagatose 6-phosphate => H+ + IDP + D-Tagatose 1,6-biphosphate | cytosol | 2.7.1.11 | NC_010655_1_1483 or NC_010655_1_211 | -
alpha-D-Glucose 6-phosphate ketol-isomerase | 6-O-phosphonato-alpha-D-glucopyranose <=> 6-O-phosphonato-beta-D-fructofuranose | cytosol | 5.3.1.9 | NC_010655_1_1985 | -
CTP:D-fructose-6-phosphate 1-phosphotransferase | CTP + 6-O-phosphonato-beta-D-fructofuranose => H+ + CDP + 1,6-di-O-phosphonato-beta-D-fructofuranose | cytosol | 2.7.1.11 | NC_010655_1_1483 or NC_010655_1_211 | -
UTP:D-fructose-6-phosphate 1-phosphotransferase | UTP + 6-O-phosphonato-beta-D-fructofuranose => H+ + UDP + 1,6-di-O-phosphonato-beta-D-fructofuranose | cytosol | 2.7.1.11 | NC_010655_1_1483 or NC_010655_1_211 | -
ITP:D-fructose-6-phosphate 1-phosphotransferase | ITP + 6-O-phosphonato-beta-D-fructofuranose => H+ + IDP + 1,6-di-O-phosphonato-beta-D-fructofuranose | cytosol | 2.7.1.11 | NC_010655_1_1483 or NC_010655_1_211 | -
ATP:D-fructose-6-phosphate 1-phosphotransferase | ATP + 6-O-phosphonato-beta-D-fructofuranose => H+ + ADP + 1,6-di-O-phosphonato-beta-D-fructofuranose | cytosol | 2.7.1.11 | NC_010655_1_1483 or NC_010655_1_211 | -

Subsystem: 1,3-propanediol biosynthesis (engineered)